One subsystem of universe_bacteria (cdanielmachado/carveme), a genome-scale metabolic model of an organism or community that the file does not name: 3 reactions.
The model file names no subsystems; reactions are grouped by the subsystem or pathway that their identifiers have in BiGG, VMH, KEGG or MetaCyc, so a group may be only a fragment of its pathway.

1. Celluase
   Cellulose (n=4 repeating units) + H2O -> 2 Cellobiose  (cytosol)
   MetaNetX MNXR96584

2. Cellobiose phosphorylase, EC 2.4.1.20
   Cellobiose + Phosphate <-> D-Glucose 1-phosphate + D-Glucose  (cytosol)
   KEGG R00952, R06056; MetaNetX MNXR96591

3. Celluase
   Cellulose (n=6 repeating units) + 2 H2O -> 3 Cellobiose  (cytosol)
   MetaNetX MNXR96585

Subsystem: Cellulose Metabolism